# Lysine degradation - Sphingobium sp. YG1
KEGG pathway spyg00310
Organism: Sphingobium sp. YG1 (Prokaryotes > Bacteria > Alphaproteobacteria > Sphingobium)
Projected from a reference pathway through KEGG orthologs, so not all of it need apply to this organism.
Class: Metabolism > Amino acid metabolism

Reactions:
5-Oxopentanoate <=> Glutarate. 5-Oxopentanoate + NAD+ + H2O <=> Glutarate + NADH + H+ (R02401, EC 1.2.1.20). Catalysed by succinate-semialdehyde dehydrogenase / glutarate-semialdehyde dehydrogenase: YGS_C1P0885, YGS_C2P0428, YGS_C2P1472.
Crotonoyl-CoA => (S)-3-Hydroxybutanoyl-CoA. (S)-3-Hydroxybutanoyl-CoA <=> Crotonoyl-CoA + H2O (R03026, EC 4.2.1.17). Catalysed by enoyl-CoA hydratase: YGS_C1P0431, YGS_C2P1089; 3-hydroxyacyl-CoA dehydrogenase / enoyl-CoA hydratase / 3-hydroxybutyryl-CoA epimerase: YGS_C1P0425.
(S)-3-Hydroxybutanoyl-CoA <=> Acetoacetyl-CoA. (S)-3-Hydroxybutanoyl-CoA + NAD+ <=> Acetoacetyl-CoA + NADH + H+ (R01975, EC 1.1.1.35). Catalysed by 3-hydroxyacyl-CoA dehydrogenase / enoyl-CoA hydratase / 3-hydroxybutyryl-CoA epimerase: YGS_C1P0425.
Acetoacetyl-CoA => Acetyl-CoA. 2 Acetyl-CoA <=> CoA + Acetoacetyl-CoA (R00238, EC 2.3.1.16, 2.3.1.9). Catalysed by acetyl-CoA C-acetyltransferase: YGS_C1P0426, YGS_C1P1101, YGS_C1P1322, YGS_C2P1011.
Delta1-Piperideine-2-carboxylate => L-Pipecolate. L-Pipecolate + NADP+ <=> Delta1-Piperideine-2-carboxylate + NADPH + H+ (R02203, EC 1.5.1.21). Catalysed by delta1-piperideine-2-carboxylate reductase: YGS_C2P1173.
[Dihydrolipoyllysine-residue succinyltransferase] S-glutaryldihydrolipoyllysine => Glutaryl-CoA. Glutaryl-CoA + Enzyme N6-(dihydrolipoyl)lysine <=> CoA + [Dihydrolipoyllysine-residue succinyltransferase] S-glutaryldihydrolipoyllysine (R02571, EC 2.3.1.61). Catalysed by 2-oxoglutarate dehydrogenase E2 component (dihydrolipoamide succinyltransferase): YGS_C1P0320.
Enzyme N6-(dihydrolipoyl)lysine => Enzyme N6-(lipoyl)lysine. Enzyme N6-(dihydrolipoyl)lysine + NAD+ <=> Enzyme N6-(lipoyl)lysine + NADH + H+ (R07618, EC 1.8.1.4). Catalysed by dihydrolipoyl dehydrogenase: YGS_C1P0322, YGS_C1P0942.
D-Lysine <=> 6-Amino-2-oxohexanoate. D-Lysine + 2-Oxo acid <=> 6-Amino-2-oxohexanoate + D-Amino acid (R02851, EC 2.6.1.21). Catalysed by D-alanine transaminase: YGS_C1P2095.
4-Trimethylammoniobutanal => 4-Trimethylammoniobutanoate. 4-Trimethylammoniobutanal + NAD+ + H2O <=> 4-Trimethylammoniobutanoate + NADH + H+ (R03283, EC 1.2.1.3). Catalysed by aldehyde dehydrogenase (NAD+): YGS_C1P1170, YGS_C1P2757, YGS_C2P0067, YGS_C2P0406, YGS_C2P0562, YGS_C2P0721, YGS_C2P1470.
